Thiamine metabolism in Lachnospiraceae bacterium CIM:MAG 844 / Firmicutes bacterium CAG:95 (metagenomic species pangenome msp_0060)
Subsystem of Gut microbiome atlas model msp_0060, a genome-scale metabolic model of Lachnospiraceae bacterium CIM:MAG 844 / Firmicutes bacterium CAG:95 (metagenomic species pangenome msp_0060). It holds 11 reactions.
The model file names no subsystems; reactions are grouped by the subsystem or pathway that their identifiers have in BiGG, VMH, KEGG or MetaCyc, so a group may be only a fragment of its pathway.

reaction | equation | compartment | EC | gene rule | PMID
rxn02484: ATP:4-amino-5-hydroxymethyl-2-methylpyrimidine 5-phosphotransferase | ATP + Toxopyrimidine → ADP + 4-Amino-5-phosphomethyl-2-methylpyrimidine | cytosol | 2.7.1.49 | - | -
rxn03108: ATP:4-amino-2-methyl-5-phosphomethylpyrimidine phosphotransferase | ATP + 4-Amino-5-phosphomethyl-2-methylpyrimidine ⇌ ADP + 4-Amino-2-methyl-5-diphosphomethylpyrimidine | cytosol | 2.7.4.7 | - | -
rxn02305: 2-Methyl-4-amino-5-hydroxymethylpyrimidine-diphosphate:4-methyl-5- | H+ + 4-Methyl-5--2-phosphoethyl-thiazole + 4-Amino-2-methyl-5-diphosphomethylpyrimidine ⇌ PPi + Thiamine phosphate | cytosol | 2.5.1.3 | - | -
rxn00438: ATP:thiamin-phosphate phosphotransferase | ATP + Thiamine phosphate ⇌ ADP + TPP | cytosol | 2.7.4.16 | - | -
rxn00436: Thiamin diphosphate phosphohydrolase | H2O + TPP → Phosphate + H+ + Thiamine phosphate | cytosol | 3.6.1.15 | - | -
rxn01539: thiamin phosphatase, extracellular | H2O + Thiamine phosphate → Phosphate + H+ + Thiamin | cytosol | 3.1.3.-, 3.1.3.2 | - | -
rxn00440: ATP:thiamin pyrophosphotransferase | ATP + Thiamin → AMP + TPP | cytosol | 2.7.6.2 | - | -
rxn00437: ATP:thiamin pyrophosphotransferase | ATP + TPP ⇌ ADP + Thiamin triphosphate | cytosol | 2.7.4.15, 2.7.6.2 | - | -
rxn03075: ATP:4-methyl-5-(2-hydroxyethyl)-thiazole 2-phosphotransferase | ATP + 4-Methyl-5--2-hydroxyethyl-thiazole → ADP + 4-Methyl-5--2-phosphoethyl-thiazole | cytosol | 2.7.1.50 | - | -
rxn03909: 1-Deoxy-D-xylulose-5-phosphate pyruvate-lyase (carboxylating) | Pyruvate + H+ + Glyceraldehyde3-phosphate → CO2 + 1-deoxy-D-xylulose5-phosphate | cytosol | 2.2.1.7 | - | -
rxn07292: L-cysteine:[ThiI] sulfurtransferase | L-Cysteine + C15811 ⇌ L-Alanine + C15812 | cytosol | 2.8.1.7 | - | -